caffeine degradation III (bacteria, via demethylation) in an organism or community that the file does not name
Subsystem of GCA_002925905.1 (dienerlab/2026_strain_course), a genome-scale metabolic model of an organism or community that the file does not name. It holds 8 reactions and 1 gene.

reaction | equation | compartment | EC | gene rule | PMID
rxn01298_c0: Hypoxanthine:oxygen oxidoreductase | H2O + O2 + HYXN => H2O2 + XAN | cytosol | 1.17.3.2 | PRDB01000002_1_287 | -
rxn01524_c0: Xanthine:oxygen oxidoreductase | H2O + O2 + XAN => H2O2 + Urate | cytosol | 1.17.3.2 | PRDB01000002_1_287 | -
rxn07732_c0: 1-methylxanthine:oxygen oxidoreductase | H2O + O2 + 1-Methylxanthine => H2O2 + 1-Methyluric acid | cytosol | 1.17.3.2 | PRDB01000002_1_287 | -
rxn07767_c0: 1,7-dimethylxanthine:oxygen oxidoreductase | H2O + O2 + Paraxanthine => H2O2 + 1,7-Dimethyluric acid | cytosol | 1.17.3.2 | PRDB01000002_1_287 | -
rxn07768_c0: 3,7-dimethylxanthine:oxygen oxidoreductase | H2O + O2 + Theobromine => H2O2 + 3,7-Dimethyluric acid | cytosol | 1.17.3.2 | PRDB01000002_1_287 | -
rxn07769_c0: 7-methylxanthine:oxygen oxidoreductase | H2O + O2 + 7-Methylxanthine => H2O2 + 7-Methyluric acid | cytosol | 1.17.3.2 | PRDB01000002_1_287 | -
rxn11763_c0: 6-mercaptopurin:oxygen oxidoreductase | 2 H2O + 2 O2 + Mercaptopurine => 2 H2O2 + 6-Thiourate | cytosol | 1.17.3.2 | PRDB01000002_1_287 | -
rxn14394_c0: 4-imidazolone-5-propanoate:oxygen oxidoreductase | H2O + H+ + O2 + 4-Imidazolone-5-propanoate => H2O2 + Hydantoin-propionate | cytosol | 1.17.3.2 | PRDB01000002_1_287 | -